Enterobacter-Hormaechei (paromita98/RECONSTRUCTION-OF-GENOME-SCALE-METABOLIC-MODEL): phospholipases
Organism: Enterobacter hormaechei
49 reactions and 1 gene.

1. Phosphatidylethanolamine 1-acylhydrolase, EC 3.1.1.32
   H2O + Phosphatidylethanolamine <-> H+ + Carboxylic acid + L-1-Lysophosphatidylethanolamine  (cytosol)
   Genes: NZ_CP035385_1_196952_197818

2. Phosphatidylcholine 2-acylhydrolase, EC 3.1.1.4
   H2O + Lecithin <-> H+ + Carboxylic acid + 2-Lysolecithin  (cytosol)
   Genes: NZ_CP035385_1_196952_197818

3. Phosphatidylcholine 1-acylhydrolase, EC 3.1.1.32
   H2O + Lecithin <-> H+ + Carboxylic acid + 3-Lysolecithin  (cytosol)
   Genes: NZ_CP035385_1_196952_197818

4. Plasmenylethanolamine 2-acylhydrolase, EC 3.1.1.4
   H2O + Plasmenylethanolamine <-> H+ + Carboxylic acid + 1-Alkenylglycerophosphoethanolamine  (cytosol)
   Genes: NZ_CP035385_1_196952_197818

5. Plasmanylcholine 2-acylhydrolase, EC 3.1.1.4
   H2O + 1-Radyl-2-acyl-sn-glycero-3-phosphocholine <-> H+ + Carboxylic acid + 1-Alkyl-sn-glycero-3-phosphocholine  (cytosol)
   Genes: NZ_CP035385_1_196952_197818

6. Plasmenylcholine 2-acylhydrolase, EC 3.1.1.4
   H2O + Plasmenylcholine <-> H+ + Carboxylic acid + 1-Alkenylglycerophosphocholine  (cytosol)
   Genes: NZ_CP035385_1_196952_197818

7. Plasmenylcholine 2-acylhydrolase, EC 3.1.1.4
   H2O + Plasmenylcholine <-> H+ + 1-Alkenylglycerophosphocholine + Alkanate  (cytosol)
   Genes: NZ_CP035385_1_196952_197818

8. Phosphatidylcholine 1-acylhydrolase, EC 3.1.1.32
   3-Lysolecithin + Fatty acid -> H2O + Lecithin  (cytosol)
   Genes: NZ_CP035385_1_196952_197818

9. Phospholipase A1 (phosphatidate, n-C12:0) (periplasm), EC 3.1.1.32
   H2O + 1,2-didodecanoyl-sn-glycerol 3-phosphate -> H+ + ddca + 2-dodecanoyl-sn-glycerol 3-phosphate  (cytosol)
   Genes: NZ_CP035385_1_196952_197818

10. Phospholipase A1 (phosphatidate, n-C14:0) (periplasm), EC 3.1.1.32
   H2O + 1,2-ditetradecanoyl-sn-glycerol 3-phosphate -> H+ + Myristic acid + 2-tetradecanoyl-sn-glycerol 3-phosphate  (cytosol)
   Genes: NZ_CP035385_1_196952_197818

11. Phospholipase A1 (phosphatidate, n-C14:1) (periplasm), EC 3.1.1.32
   H2O + 1,2-ditetradec-7-enoyl-sn-glycerol 3-phosphate -> H+ + tetradecenoate + 2-tetradec-7-enoyl-sn-glycerol 3-phosphate  (cytosol)
   Genes: NZ_CP035385_1_196952_197818

12. Phospholipase A1 (phosphatidate, n-C16:0) (periplasm), EC 3.1.1.32
   H2O + 1,2-dihexadecanoyl-sn-glycerol 3-phosphate -> H+ + Palmitate + 2-hexadecanoyl-sn-glycerol 3-phosphate  (cytosol)
   Genes: NZ_CP035385_1_196952_197818

13. Phospholipase A1 (phosphatidate, n-C16:1) (periplasm), EC 3.1.1.32
   H2O + 1,2-dihexadec-9-enoyl-sn-glycerol 3-phosphate -> H+ + hexadecenoate + 2-hexadec-9-enoyl-sn-glycerol 3-phosphate  (cytosol)
   Genes: NZ_CP035385_1_196952_197818

14. Phospholipase A1 (phosphatidate, n-C18:0) (periplasm), EC 3.1.1.32
   H2O + 1,2-dioctadecanoyl-sn-glycerol 3-phosphate -> H+ + ocdca + 2-octadecanoyl-sn-glycerol 3-phosphate  (cytosol)
   Genes: NZ_CP035385_1_196952_197818

15. Phospholipase A1 (phosphatidate, n-C18:1) (periplasm), EC 3.1.1.32
   H2O + 1,2-dioctadec-11-enoyl-sn-glycerol 3-phosphate -> H+ + octadecenoate + 2-octadec-11-enoyl-sn-glycerol 3-phosphate  (cytosol)
   Genes: NZ_CP035385_1_196952_197818

16. Phospholipase A1 (phosphatidylethanolamine, n-C12:0) (periplasm), EC 3.1.1.32
   H2O + phosphatidylethanolamine didodecanoyl -> H+ + ddca + 2-Acyl-sn-glycero-3-phosphoethanolamine dodecanoyl  (cytosol)
   Genes: NZ_CP035385_1_196952_197818

17. Phospholipase A1 (phosphatidylethanolamine, n-C14:0) (periplasm), EC 3.1.1.32
   H2O + phosphatidylethanolamine ditetradecanoyl -> H+ + Myristic acid + 2-Acyl-sn-glycero-3-phosphoethanolamine tetradecanoyl  (cytosol)
   Genes: NZ_CP035385_1_196952_197818

18. Phospholipase A1 (phosphatidylethanolamine, n-C14:1) (periplasm), EC 3.1.1.32
   H2O + phosphatidylethanolamine ditetradec-7-enoyl -> H+ + tetradecenoate + 2-Acyl-sn-glycero-3-phosphoethanolamine tetradec-7-enoyl  (cytosol)
   Genes: NZ_CP035385_1_196952_197818

19. Phospholipase A1 (phosphatidylethanolamine, n-C16:0) (periplasm), EC 3.1.1.32
   H2O + phosphatidylethanolamine dihexadecanoyl -> H+ + Palmitate + 2-Acyl-sn-glycero-3-phosphoethanolamine (n-C16:0)  (cytosol)
   Genes: NZ_CP035385_1_196952_197818

20. Phospholipase A1 (phosphatidylethanolamine, n-C16:1) (periplasm), EC 3.1.1.32
   H2O + phosphatidylethanolamine dihexadec-9enoyl -> H+ + hexadecenoate + 2-Acyl-sn-glycero-3-phosphoethanolamine hexadec-9-enoyl  (cytosol)
   Genes: NZ_CP035385_1_196952_197818

21. Phospholipase A1 (phosphatidylethanolamine, n-C18:0) (periplasm), EC 3.1.1.32
   H2O + phosphatidylethanolamine dioctadecanoyl -> H+ + ocdca + 2-Acyl-sn-glycero-3-phosphoethanolamine (n-C18:0)  (cytosol)
   Genes: NZ_CP035385_1_196952_197818

22. Phospholipase A1 (phosphatidylethanolamine, n-C18:1) (periplasm), EC 3.1.1.32
   H2O + phosphatidylethanolamine dioctadec-11-enoyl -> H+ + octadecenoate + 2-Acyl-sn-glycero-3-phosphoethanolamine octadec-11-enoyl  (cytosol)
   Genes: NZ_CP035385_1_196952_197818

23. Phospholipase A1 (phosphatidylglycerol, n-C12:0) (periplasm), EC 3.1.1.32
   H2O + Phosphatidylglycerol didodecanoyl -> H+ + ddca + 2-Acyl-sn-glycero-3-phosphoglycerol dodecanoyl  (cytosol)
   Genes: NZ_CP035385_1_196952_197818

24. Phospholipase A1 (phosphatidylglycerol, n-C14:0) (periplasm), EC 3.1.1.32
   H2O + Phosphatidylglycerol ditetradecanoyl -> H+ + Myristic acid + 2-Acyl-sn-glycero-3-phosphoglycerol tetradecanoyl  (cytosol)
   Genes: NZ_CP035385_1_196952_197818

25. Phospholipase A1 (phosphatidylglycerol, n-C14:1) (periplasm), EC 3.1.1.32
   H2O + Phosphatidylglycerol ditetradec-7-enoyl -> H+ + tetradecenoate + 2-Acyl-sn-glycero-3-phosphoglycerol tetradec-7-enoyl  (cytosol)
   Genes: NZ_CP035385_1_196952_197818

26. Phospholipase A1 (phosphatidylglycerol, n-C16:0) (periplasm), EC 3.1.1.32
   H2O + Phosphatidylglycerol dihexadecanoyl -> H+ + Palmitate + 2-Acyl-sn-glycero-3-phosphoglycerol hexadecanoyl  (cytosol)
   Genes: NZ_CP035385_1_196952_197818

27. Phospholipase A1 (phosphatidylglycerol, n-C16:1) (periplasm), EC 3.1.1.32
   H2O + Phosphatidylglycerol dihexadec-9-enoyl -> H+ + hexadecenoate + 2-Acyl-sn-glycero-3-phosphoglycerol hexadec-9-enoyl  (cytosol)
   Genes: NZ_CP035385_1_196952_197818

28. Phospholipase A1 (phosphatidylglycerol, n-C18:0) (periplasm), EC 3.1.1.32
   H2O + Phosphatidylglycerol dioctadecanoyl -> H+ + ocdca + 2-Acyl-sn-glycero-3-phosphoglycerol octadecanoyl  (cytosol)
   Genes: NZ_CP035385_1_196952_197818

29. Phospholipase A1 (phosphatidylglycerol, n-C18:1) (periplasm), EC 3.1.1.32
   H2O + Phosphatidylglycerol dioctadec-11-enoyl -> H+ + octadecenoate + 2-Acyl-sn-glycero-3-phosphoglycerol octadec-11-enoyl  (cytosol)
   Genes: NZ_CP035385_1_196952_197818

30. Phospholipase A2 (phosphatidate, n-C12:0) (periplasm), EC 3.1.1.4
   H2O + 1,2-didodecanoyl-sn-glycerol 3-phosphate -> 2 H+ + ddca + 1-dodecanoyl-sn-glycerol 3-phosphate  (cytosol)
   Genes: NZ_CP035385_1_196952_197818

31. Phospholipase A2 (phosphatidate, n-C14:0) (periplasm), EC 3.1.1.4
   H2O + 1,2-ditetradecanoyl-sn-glycerol 3-phosphate -> 2 H+ + Myristic acid + 1-tetradecanoyl-sn-glycerol 3-phosphate  (cytosol)
   Genes: NZ_CP035385_1_196952_197818

32. Phospholipase A2 (phosphatidate, n-C14:1) (periplasm), EC 3.1.1.4
   H2O + 1,2-ditetradec-7-enoyl-sn-glycerol 3-phosphate -> H+ + 1-tetradec-7-enoyl-sn-glycerol 3-phosphate + tetradecenoate  (cytosol)
   Genes: NZ_CP035385_1_196952_197818

33. Phospholipase A2 (phosphatidate, n-C16:0) (periplasm), EC 3.1.1.4
   H2O + 1,2-dihexadecanoyl-sn-glycerol 3-phosphate -> H+ + Palmitate + 1-hexadecanoyl-sn-glycerol 3-phosphate  (cytosol)
   Genes: NZ_CP035385_1_196952_197818

34. Phospholipase A2 (phosphatidate, n-C16:1) (periplasm), EC 3.1.1.4
   H2O + 1,2-dihexadec-9-enoyl-sn-glycerol 3-phosphate -> H+ + 1-hexadec-9-enoyl-sn-glycerol 3-phosphate + hexadecenoate  (cytosol)
   Genes: NZ_CP035385_1_196952_197818

35. Phospholipase A2 (phosphatidate, n-C18:0) (periplasm), EC 3.1.1.4
   H2O + 1,2-dioctadecanoyl-sn-glycerol 3-phosphate -> 2 H+ + 1-octadecanoyl-sn-glycerol 3-phosphate + ocdca  (cytosol)
   Genes: NZ_CP035385_1_196952_197818

36. Phospholipase A2 (phosphatidate, n-C18:1) (periplasm), EC 3.1.1.4
   H2O + 1,2-dioctadec-11-enoyl-sn-glycerol 3-phosphate -> H+ + 1-octadec-11-enoyl-sn-glycerol 3-phosphate + octadecenoate  (cytosol)
   Genes: NZ_CP035385_1_196952_197818

37. Phospholipase A2 (phosphatidylethanolamine, n-C12:0) (periplasm), EC 3.1.1.4
   H2O + phosphatidylethanolamine didodecanoyl -> H+ + ddca + 1-Acyl-sn-glycero-3-phosphoethanolamine dodecanoyl  (cytosol)
   Genes: NZ_CP035385_1_196952_197818

38. Phospholipase A2 (phosphatidylethanolamine, n-C14:0) (periplasm), EC 3.1.1.4
   H2O + phosphatidylethanolamine ditetradecanoyl -> H+ + Myristic acid + 1-Acyl-sn-glycero-3-phosphoethanolamine tetradecanoyl  (cytosol)
   Genes: NZ_CP035385_1_196952_197818

39. Phospholipase A2 (phosphatidylethanolamine, n-C14:1) (periplasm), EC 3.1.1.4
   H2O + phosphatidylethanolamine ditetradec-7-enoyl -> H+ + tetradecenoate + 1-Acyl-sn-glycero-3-phosphoethanolamine tetradec-7-enoyl  (cytosol)
   Genes: NZ_CP035385_1_196952_197818

40. Phospholipase A2 (phosphatidylethanolamine, n-C16:0) (periplasm), EC 3.1.1.4
   H2O + phosphatidylethanolamine dihexadecanoyl -> H+ + Palmitate + 1-Acyl-sn-glycero-3-phosphoethanolamine hexadecanoyl  (cytosol)
   Genes: NZ_CP035385_1_196952_197818

41. Phospholipase A2 (phosphatidylethanolamine, n-C16:1) (periplasm), EC 3.1.1.4
   H2O + phosphatidylethanolamine dihexadec-9enoyl -> H+ + hexadecenoate + 1-Acyl-sn-glycero-3-phosphoethanolamine hexadec-9-enoyl  (cytosol)
   Genes: NZ_CP035385_1_196952_197818

42. Phospholipase A2 (phosphatidylethanolamine, n-C18:1) (periplasm), EC 3.1.1.4
   H2O + phosphatidylethanolamine dioctadec-11-enoyl -> H+ + octadecenoate + L-2-Lysophosphatidylethanolamine  (cytosol)
   Genes: NZ_CP035385_1_196952_197818

43. Phospholipase A2 (phosphatidylglycerol, n-C12:0) (periplasm), EC 3.1.1.4
   H2O + Phosphatidylglycerol didodecanoyl -> H+ + ddca + 1-Acyl-sn-glycero-3-phosphoglycerol dodecanoyl  (cytosol)
   Genes: NZ_CP035385_1_196952_197818

44. Phospholipase A2 (phosphatidylglycerol, n-C14:0) (periplasm), EC 3.1.1.4
   H2O + Phosphatidylglycerol ditetradecanoyl -> H+ + Myristic acid + 1-Acyl-sn-glycero-3-phosphoglycerol tetradecanoyl  (cytosol)
   Genes: NZ_CP035385_1_196952_197818

45. Phospholipase A2 (phosphatidylglycerol, n-C14:1) (periplasm), EC 3.1.1.4
   H2O + Phosphatidylglycerol ditetradec-7-enoyl -> H+ + tetradecenoate + 1-Acyl-sn-glycero-3-phosphoglycerol tetradec-7-enoyl  (cytosol)
   Genes: NZ_CP035385_1_196952_197818

46. Phospholipase A2 (phosphatidylglycerol, n-C16:0) (periplasm), EC 3.1.1.4
   H2O + Phosphatidylglycerol dihexadecanoyl -> H+ + Palmitate + 1-Acyl-sn-glycero-3-phosphoglycerol hexadecanoyl  (cytosol)
   Genes: NZ_CP035385_1_196952_197818

47. Phospholipase A2 (phosphatidylglycerol, n-C16:1) (periplasm), EC 3.1.1.4
   H2O + Phosphatidylglycerol dihexadec-9-enoyl -> H+ + hexadecenoate + 1-Acyl-sn-glycero-3-phosphoglycerol hexadec-9-enoyl  (cytosol)
   Genes: NZ_CP035385_1_196952_197818

48. Phospholipase A2 (phosphatidylglycerol, n-C18:0) (periplasm), EC 3.1.1.4
   H2O + Phosphatidylglycerol dioctadecanoyl -> H+ + ocdca + 1-Acyl-sn-glycero-3-phosphoglycerol octadecanoyl  (cytosol)
   Genes: NZ_CP035385_1_196952_197818

49. Phospholipase A2 (phosphatidylglycerol, n-C18:1) (periplasm), EC 3.1.1.4
   H2O + Phosphatidylglycerol dioctadec-11-enoyl -> H+ + octadecenoate + 1-Acyl-sn-glycero-3-phosphoglycerol octadec-11-enoyl  (cytosol)
   Genes: NZ_CP035385_1_196952_197818